Metabolic pathways - Salvelinus namaycush (lake trout) (part 11 of 14)
KEGG pathway snh01100
Organism: Salvelinus namaycush (lake trout) (Eukaryotes > Animals > Fishes > other Teleostei)
Derived from the reference map by orthology, which does not show that the pathway is active here.

Further reactions
N-Acylsphingosine <=> Sphingomyelin. N-Acylsphingosine + Phosphatidylcholine <=> Sphingomyelin + 1,2-Diacyl-sn-glycerol (R08969, EC 2.7.8.27). Catalysed by sphingomyelin synthase / ceramide phosphoethanolamine synthase / phosphatidylethanolamine phospholipase C: 120017652, sgms1 (120030069), 120034663, 120034670, 120040811, 120046136.
S-(Hydroxymethyl)glutathione <=> S-Formylglutathione. S-(Hydroxymethyl)glutathione + NAD+ <=> S-Formylglutathione + NADH + H+ (R06983, EC 1.1.1.284). Catalysed by S-(hydroxymethyl)glutathione dehydrogenase / alcohol dehydrogenase: 120048040, 120060374.
S-Formylglutathione <=> Formate. S-Formylglutathione + H2O <=> Formate + Glutathione (R00527, EC 3.1.2.12). Catalysed by S-formylglutathione hydrolase: 120058384, 120064284.
(GlcNAc)2 (Man)5 (Asn)1 <=> (GlcNAc)3 (Man)5 (Asn)1. UDP-N-acetyl-D-glucosamine + G00012 <=> UDP + G00013 (R05983, EC 2.4.1.101). Catalysed by alpha-1,3-mannosyl-glycoprotein beta-1,2-N-acetylglucosaminyltransferase: mgat1b (120022760), 120027263, 120031333, 120047580.
(GalNAc)2 (GlcA)1 (S)2 <=> DWA-2. G12336 + H2O <=> DWA-2 + N-Acetylgalactosamine 4-sulfate (R07825, EC 3.2.1.35). Catalysed by hyaluronoglucosaminidase: 120020396, 120031808, 120051765, 120051771, si:dkey-72l14.3, 120058998, hyal3, 120063780, 120065372, 120065624, 120066579, 120066581, 120066582.
Molybdoenzyme molybdenum cofactor <=> Thio-molybdenum cofactor. Molybdoenzyme molybdenum cofactor + L-Cysteine + Reduced acceptor + H+ <=> Thio-molybdenum cofactor + L-Alanine + H2O + Acceptor (R11583, EC 2.8.1.9). Catalysed by molybdenum cofactor sulfurtransferase: 120017531, 120046475.
Dopamine <=> 3,4-Dihydroxyphenylacetaldehyde. Dopamine + H2O + Oxygen <=> 3,4-Dihydroxyphenylacetaldehyde + Ammonia + Hydrogen peroxide (R04300, EC 1.4.3.21, 1.4.3.4). Catalysed by monoamine oxidase: 120058520, maoa; primary-amine oxidase: 120034135, 120037287, 120037356.
Dopamine <=> 3-Methoxytyramine. S-Adenosyl-L-methionine + Dopamine <=> S-Adenosyl-L-homocysteine + 3-Methoxytyramine (R04301, EC 2.1.1.6). Catalysed by catechol O-methyltransferase: comtb (120024915), tomt (120028328), comta (120061408), 120064891.
3-Methoxytyramine <=> 3-Methoxy-4-hydroxyphenylacetaldehyde. 3-Methoxytyramine + H2O + Oxygen <=> 3-Methoxy-4-hydroxyphenylacetaldehyde + Hydrogen peroxide + Ammonia (R04890, EC 1.4.3.4). Catalysed by monoamine oxidase: 120058520, maoa.
3-Methoxy-4-hydroxyphenylacetaldehyde <=> Homovanillate. 3-Methoxy-4-hydroxyphenylacetaldehyde + NAD+ + H2O <=> Homovanillate + NADH + H+ (R04888, EC 1.2.1.5). Catalysed by aldehyde dehydrogenase (NAD(P)+): 120034545, 120034547, aldh3b4.
Homovanillate <=> 3,4-Dihydroxyphenylacetate. S-Adenosyl-L-methionine + 3,4-Dihydroxyphenylacetate <=> S-Adenosyl-L-homocysteine + Homovanillate (R03304, EC 2.1.1.6). Catalysed by catechol O-methyltransferase: comtb, tomt, comta, 120064891.
3-Methoxy-4-hydroxyphenylacetaldehyde <=> Homovanillate. 3-Methoxy-4-hydroxyphenylacetaldehyde + NADP+ + H2O <=> Homovanillate + NADPH + H+ (R04889, EC 1.2.1.5). Catalysed by aldehyde dehydrogenase (NAD(P)+): 120034545, 120034547, aldh3b4.
gamma-L-Glutamyl-L-cysteine <=> 5-Oxoproline + L-Cysteine (R02743, EC 4.3.2.9). Catalysed by gamma-glutamylcyclotransferase: ggcta (120022529), 120031141, 120047202, 120048522.
5-Oxoproline <=> L-Glutamate. ATP + 5-Oxoproline + 2 H2O <=> ADP + Orthophosphate + L-Glutamate (R00251, EC 3.5.2.9). Catalysed by 5-oxoprolinase (ATP-hydrolysing): oplah (120027830).
Propanoate <=> Propanoyl-CoA. ATP + Propanoate + CoA <=> AMP + Diphosphate + Propanoyl-CoA (R00925, EC 6.2.1.1, 6.2.1.17). Catalysed by acetyl-CoA synthetase: acss1, 120038699, acss2l, 120059440, 120061265; propionyl-CoA synthetase: 120032136.
D-Tagatose 6-phosphate <=> D-Tagatose 1,6-bisphosphate. D-Tagatose 6-phosphate + ATP <=> D-Tagatose 1,6-bisphosphate + ADP (R03236, EC 2.7.1.11). Catalysed by 6-phosphofructokinase 1: 120020394, pfkmb, pfkpa, 120036441, 120055935, 120059103, pfkma, 120065739.
D-Tagatose 6-phosphate <=> D-Tagatose 1,6-bisphosphate. CTP + D-Tagatose 6-phosphate <=> CDP + D-Tagatose 1,6-bisphosphate (R03237, EC 2.7.1.11). Catalysed by 6-phosphofructokinase 1: 120020394, pfkmb, pfkpa, 120036441, 120055935, 120059103, pfkma, 120065739.
D-Tagatose 6-phosphate <=> D-Tagatose 1,6-bisphosphate. UTP + D-Tagatose 6-phosphate <=> UDP + D-Tagatose 1,6-bisphosphate (R03238, EC 2.7.1.11). Catalysed by 6-phosphofructokinase 1: 120020394, pfkmb, pfkpa, 120036441, 120055935, 120059103, pfkma, 120065739.
D-Tagatose 6-phosphate <=> D-Tagatose 1,6-bisphosphate. ITP + D-Tagatose 6-phosphate <=> IDP + D-Tagatose 1,6-bisphosphate (R03239, EC 2.7.1.11). Catalysed by 6-phosphofructokinase 1: 120020394, pfkmb, pfkpa, 120036441, 120055935, 120059103, pfkma, 120065739.
D-myo-Inositol 1,4,5-trisphosphate <=> 1D-myo-Inositol 1,4-bisphosphate. D-myo-Inositol 1,4,5-trisphosphate + H2O <=> 1D-myo-Inositol 1,4-bisphosphate + Orthophosphate (R03394, EC 3.1.3.56). Catalysed by inositol polyphosphate 5-phosphatase INPP5A: 120017547, 120020127, 120046491, 120063237; inositol polyphosphate 5-phosphatase INPP5J/K: inpp5ka, 120024095, 120028326, 120037175, 120063497.
1D-myo-Inositol 1,4-bisphosphate <=> myo-Inositol 4-phosphate. 1D-myo-Inositol 1,4-bisphosphate + H2O <=> myo-Inositol 4-phosphate + Orthophosphate (R03393, EC 3.1.3.57). Catalysed by inositol polyphosphate 1-phosphatase: 120062361, 120065230.
myo-Inositol 4-phosphate <=> myo-Inositol. myo-Inositol 4-phosphate + H2O <=> myo-Inositol + Orthophosphate (R01186, EC 3.1.3.25). Catalysed by myo-inositol-1(or 4)-monophosphatase: impa1, 120028055, impa2.
D-myo-Inositol 1,4,5-trisphosphate <=> 1D-myo-Inositol 1,3,4,5-tetrakisphosphate. 1D-myo-Inositol 1,3,4,5-tetrakisphosphate + H2O <=> D-myo-Inositol 1,4,5-trisphosphate + Orthophosphate (R03434, EC 3.1.3.62). Catalysed by multiple inositol-polyphosphate phosphatase / 2,3-bisphosphoglycerate 3-phosphatase: 120017653, 120029830, minpp1b.
1D-myo-Inositol 1,3,4,5-tetrakisphosphate <=> 1D-myo-Inositol 1,3,4-trisphosphate. ATP + 1D-myo-Inositol 1,3,4-trisphosphate <=> ADP + 1D-myo-Inositol 1,3,4,5-tetrakisphosphate (R03428, EC 2.7.1.159). Catalysed by inositol-1,3,4-trisphosphate 5/6-kinase / inositol-tetrakisphosphate 1-kinase: 120018641, 120023839, itpk1a, 120060329.
D-myo-Inositol 1,4,5-trisphosphate <=> 1D-myo-Inositol 1,4,5,6-tetrakisphosphate. ATP + D-myo-Inositol 1,4,5-trisphosphate <=> ADP + 1D-myo-Inositol 1,4,5,6-tetrakisphosphate (R05800, EC 2.7.1.151). Catalysed by inositol-polyphosphate multikinase: ipmkb, 120046128.
1D-myo-Inositol 1,4,5,6-tetrakisphosphate <=> 1D-myo-Inositol 1,3,4,5,6-pentakisphosphate. ATP + 1D-myo-Inositol 1,4,5,6-tetrakisphosphate <=> ADP + 1D-myo-Inositol 1,3,4,5,6-pentakisphosphate (R05801, EC 2.7.1.151). Catalysed by inositol-polyphosphate multikinase: ipmkb, 120046128.
Putrescine <=> 4-Aminobutyraldehyde. Putrescine + Oxygen + H2O <=> 4-Aminobutyraldehyde + Ammonia + Hydrogen peroxide (R01151, EC 1.4.3.22). Catalysed by diamine oxidase: 120027726, aoc1.
4-Aminobutyraldehyde <=> 4-Aminobutanoate. 4-Aminobutyraldehyde + NADP+ + H2O <=> 4-Aminobutanoate + NADPH + H+ (R01986, EC 1.2.1.3). Catalysed by aldehyde dehydrogenase (NAD+): 120031080, aldh16a1, 120039096, 120039100, 120041789, 120048535, aldh3a2b, 120062489; aldehyde dehydrogenase family 9 member A1: aldh9a1a.1, aldh9a1b; aldehyde dehydrogenase family 7 member A1: aldh7a1.
4-Aminobutyraldehyde <=> 4-Aminobutanoate. 4-Aminobutyraldehyde + NAD+ + H2O <=> 4-Aminobutanoate + NADH + H+ (R02549, EC 1.2.1.3). Catalysed by aldehyde dehydrogenase (NAD+): 120031080, aldh16a1, 120039096, 120039100, 120041789, 120048535, aldh3a2b, 120062489; aldehyde dehydrogenase family 9 member A1: aldh9a1a.1, aldh9a1b; aldehyde dehydrogenase family 7 member A1: aldh7a1.
N-Methylputrescine <=> 1-Methylpyrrolinium. N-Methylputrescine + Oxygen + H+ <=> 1-Methylpyrrolinium + Hydrogen peroxide + Ammonia (R04027, EC 1.4.3.21). Catalysed by primary-amine oxidase: 120034135, 120037287, 120037356.
Putrescine <=> N-Acetylputrescine. Acetyl-CoA + Putrescine <=> CoA + N-Acetylputrescine (R01154, EC 2.3.1.57). Catalysed by diamine N-acetyltransferase: 120027951, si:dkey-19b23.15 (120049680), 120050322, 120050323, 120050597, 120050955, 120057292, sat2b (120066603).
Spermidine <=> Spermine. S-Adenosylmethioninamine + Spermidine <=> 5'-Methylthioadenosine + Spermine (R02869, EC 2.5.1.22). Catalysed by spermine synthase: 120021449, 120057277.
5-Hydroxy-L-tryptophan <=> 5-Hydroxy-N-formylkynurenine. 5-Hydroxy-L-tryptophan + Oxygen <=> 5-Hydroxy-N-formylkynurenine (R02702, EC 1.13.11.52). Catalysed by indoleamine 2,3-dioxygenase: 120017416, 120017668, 120063219.
5-Hydroxy-N-formylkynurenine <=> 5-Hydroxykynurenine. 5-Hydroxy-N-formylkynurenine + H2O <=> 5-Hydroxykynurenine + Formate (R04911, EC 3.5.1.9). Catalysed by arylformamidase: 120018170, 120041440.
L-Noradrenaline <=> 3,4-Dihydroxymandelaldehyde. L-Noradrenaline + H2O + Oxygen <=> 3,4-Dihydroxymandelaldehyde + Ammonia + Hydrogen peroxide (R02532, EC 1.4.3.4). Catalysed by monoamine oxidase: 120058520, maoa.
3,4-Dihydroxymandelaldehyde <=> L-Adrenaline. L-Adrenaline + H2O + Oxygen <=> 3,4-Dihydroxymandelaldehyde + Methylamine + Hydrogen peroxide (R02919, EC 1.4.3.4). Catalysed by monoamine oxidase: 120058520, maoa.
L-Adrenaline <=> L-Metanephrine. S-Adenosyl-L-methionine + L-Adrenaline <=> S-Adenosyl-L-homocysteine + L-Metanephrine (R02920, EC 2.1.1.6). Catalysed by catechol O-methyltransferase: comtb, tomt, comta, 120064891.
L-Metanephrine <=> 3-Methoxy-4-hydroxyphenylglycolaldehyde. L-Metanephrine + H2O + Oxygen <=> 3-Methoxy-4-hydroxyphenylglycolaldehyde + Hydrogen peroxide + Methylamine (R04894, EC 1.4.3.4). Catalysed by monoamine oxidase: 120058520, maoa.
3-Methoxy-4-hydroxyphenylglycolaldehyde <=> 3-Methoxy-4-hydroxymandelate. 3-Methoxy-4-hydroxyphenylglycolaldehyde + NAD+ + H2O <=> 3-Methoxy-4-hydroxymandelate + NADH + H+ (R04891, EC 1.2.1.5). Catalysed by aldehyde dehydrogenase (NAD(P)+): 120034545, 120034547, aldh3b4.
3-Methoxy-4-hydroxyphenylglycolaldehyde <=> 3-Methoxy-4-hydroxymandelate. 3-Methoxy-4-hydroxyphenylglycolaldehyde + NADP+ + H2O <=> 3-Methoxy-4-hydroxymandelate + NADPH + H+ (R04892, EC 1.2.1.5). Catalysed by aldehyde dehydrogenase (NAD(P)+): 120034545, 120034547, aldh3b4.
3,4-Dihydroxymandelaldehyde <=> 3,4-Dihydroxyphenylethyleneglycol. 3,4-Dihydroxyphenylethyleneglycol + NAD+ <=> 3,4-Dihydroxymandelaldehyde + NADH + H+ (R04880, EC 1.1.1.1). Catalysed by S-(hydroxymethyl)glutathione dehydrogenase / alcohol dehydrogenase: 120048040, 120060374.
3,4-Dihydroxyphenylethyleneglycol <=> 3-Methoxy-4-hydroxyphenylethyleneglycol. S-Adenosyl-L-methionine + 3,4-Dihydroxyphenylethyleneglycol <=> S-Adenosyl-L-homocysteine + 3-Methoxy-4-hydroxyphenylethyleneglycol (R04881, EC 2.1.1.6). Catalysed by catechol O-methyltransferase: comtb, tomt, comta, 120064891.
3,4-Dihydroxymandelaldehyde <=> 3,4-Dihydroxymandelate. 3,4-Dihydroxymandelaldehyde + NAD+ + H2O <=> 3,4-Dihydroxymandelate + NADH + H+ (R04882, EC 1.2.1.5). Catalysed by aldehyde dehydrogenase (NAD(P)+): 120034545, 120034547, aldh3b4.
3,4-Dihydroxymandelate <=> 3-Methoxy-4-hydroxymandelate. S-Adenosyl-L-methionine + 3,4-Dihydroxymandelate <=> S-Adenosyl-L-homocysteine + 3-Methoxy-4-hydroxymandelate (R04887, EC 2.1.1.6). Catalysed by catechol O-methyltransferase: comtb, tomt, comta, 120064891.
3,4-Dihydroxymandelaldehyde <=> 3,4-Dihydroxymandelate. 3,4-Dihydroxymandelaldehyde + NADP+ + H2O <=> 3,4-Dihydroxymandelate + NADPH + H+ (R04883, EC 1.2.1.5). Catalysed by aldehyde dehydrogenase (NAD(P)+): 120034545, 120034547, aldh3b4.
L-Noradrenaline <=> L-Normetanephrine. S-Adenosyl-L-methionine + L-Noradrenaline <=> S-Adenosyl-L-homocysteine + L-Normetanephrine (R02534, EC 2.1.1.6). Catalysed by catechol O-methyltransferase: comtb, tomt, comta, 120064891.
L-Normetanephrine <=> 3-Methoxy-4-hydroxyphenylglycolaldehyde. L-Normetanephrine + H2O + Oxygen <=> 3-Methoxy-4-hydroxyphenylglycolaldehyde + Ammonia + Hydrogen peroxide (R04893, EC 1.4.3.4). Catalysed by monoamine oxidase: 120058520, maoa.
L-Glutamate 5-semialdehyde <=> L-Glutamate. L-Glutamate 5-semialdehyde + NAD+ + H2O <=> L-Glutamate + NADH + H+ (R00245, EC 1.2.1.88). Catalysed by 1-pyrroline-5-carboxylate dehydrogenase: aldh4a1, 120065134.
3'-Phosphoadenylyl sulfate <=> Adenylyl sulfate. 3'-Phosphoadenylyl sulfate + H2O <=> Adenylyl sulfate + Orthophosphate (R00508, EC 3.1.3.7). Catalysed by 3'(2'), 5'-bisphosphate nucleotidase: 120019164, bpnt1 (120024156); Golgi-resident PAP phosphatase: bpnt2 (120055840).
D-Galactose <=> Galactitol. D-Galactose + NADH + H+ <=> Galactitol + NAD+ (R01093, EC 1.1.1.21). Catalysed by aldehyde reductase: 120049874.
D-Galactose <=> Galactitol. D-Galactose + NADPH + H+ <=> Galactitol + NADP+ (R01095, EC 1.1.1.21). Catalysed by aldehyde reductase: 120049874.
UDP-alpha-D-galactose <=> Lactose. UDP-alpha-D-galactose + D-Glucose <=> UDP + Lactose (R00503, EC 2.4.1.22). Catalysed by beta-1,4-galactosyltransferase 1: 120034976, 120048073, 120052222, 120052908, 120062281; beta-1,4-galactosyltransferase 2: 120020114, 120055875.
Lactose <=> alpha-D-Glucose + D-Galactose. Lactose + H2O <=> alpha-D-Glucose + D-Galactose (R01678, EC 3.2.1.108, 3.2.1.23). Catalysed by lactase-phlorizin hydrolase: 120057744; beta-galactosidase: glb1.
Raffinose <=> Sucrose. Raffinose + H2O <=> D-Galactose + Sucrose (R01103, EC 3.2.1.22). Catalysed by alpha-galactosidase: gla (120047992).
Melibiose <=> D-Glucose. Melibiose + H2O <=> D-Galactose + D-Glucose (R01101, EC 3.2.1.22). Catalysed by alpha-galactosidase: gla.
D-Gal alpha 1->6D-Gal alpha 1->6D-Glucose <=> D-Galactose. D-Gal alpha 1->6D-Gal alpha 1->6D-Glucose + H2O <=> D-Galactose + Melibiose (R05549, EC 3.2.1.22). Catalysed by alpha-galactosidase: gla.
Raffinose <=> Stachyose. Stachyose + H2O <=> Raffinose + D-Galactose (R03634, EC 3.2.1.22). Catalysed by alpha-galactosidase: gla.
1-Alkyl-2-acylglycerol <=> 1-Alkyl-2-acylglycerophosphoethanolamine. CDP-ethanolamine + 1-Alkyl-2-acylglycerol <=> CMP + 1-Alkyl-2-acylglycerophosphoethanolamine (R06364, EC 2.7.8.1). Catalysed by choline/ethanolamine phosphotransferase: 120059384, 120060945, 120063142, 120065339.
sn-Glycerol 3-phosphate <=> Glycerone phosphate. sn-Glycerol 3-phosphate + NAD+ <=> Glycerone phosphate + NADH + H+ (R00842, EC 1.1.1.8). Catalysed by glycerol-3-phosphate dehydrogenase (NAD+): 120033428, gpd1l (120041913), 120051301, 120057827, 120059478, 120061299.
sn-Glycerol 3-phosphate <=> Glycerol. ATP + Glycerol <=> ADP + sn-Glycerol 3-phosphate (R00847, EC 2.7.1.30). Catalysed by glycerol kinase: 120033117, 120033119, 120058544.
sn-Glycerol 3-phosphate <=> Glycerone phosphate. sn-Glycerol 3-phosphate + FAD <=> Glycerone phosphate + FADH2 (R00848, EC 1.1.5.3). Catalysed by glycerol-3-phosphate dehydrogenase: 120033115, 120033416, 120064023.
Acylglycerone phosphate <=> O-Alkylglycerone phosphate. Acylglycerone phosphate + Long-chain alcohol <=> O-Alkylglycerone phosphate + Long-chain acid anion (R04311, EC 2.5.1.26). Catalysed by alkyldihydroxyacetonephosphate synthase: 120058263, 120064126.
1-Alkyl-2-acetyl-sn-glycerol <=> 2-Acetyl-1-alkyl-sn-glycero-3-phosphocholine. CDP-choline + 1-Alkyl-2-acetyl-sn-glycerol <=> CMP + 2-Acetyl-1-alkyl-sn-glycero-3-phosphocholine (R04321, EC 2.7.8.2). Catalysed by diacylglycerol cholinephosphotransferase: 120032070, 120049942; choline/ethanolamine phosphotransferase: 120059384, 120060945, 120063142, 120065339.
2-Acetyl-1-alkyl-sn-glycero-3-phosphocholine <=> 1-Organyl-2-lyso-sn-glycero-3-phosphocholine. Acetyl-CoA + 1-Organyl-2-lyso-sn-glycero-3-phosphocholine <=> CoA + 2-Acetyl-1-alkyl-sn-glycero-3-phosphocholine (R03437, EC 2.3.1.67). Catalysed by lysophosphatidylcholine acyltransferase / lyso-PAF acetyltransferase: lpcat1 (120022858), 120025177, 120027523, 120039802, 120041912; lysophospholipid acyltransferase: 120030316, 120049784.
1-Organyl-2-lyso-sn-glycero-3-phosphocholine <=> 1-Radyl-2-acyl-sn-glycero-3-phosphocholine. Acyl-CoA + 1-Organyl-2-lyso-sn-glycero-3-phosphocholine <=> CoA + 1-Radyl-2-acyl-sn-glycero-3-phosphocholine (R03438, EC 2.3.1.23). Catalysed by lysophosphatidylcholine acyltransferase / lyso-PAF acetyltransferase: lpcat1, 120025177, 120027523, 120039802, 120041912.
1-Organyl-2-lyso-sn-glycero-3-phosphocholine <=> 1-Radyl-2-acyl-sn-glycero-3-phosphocholine. 1-Radyl-2-acyl-sn-glycero-3-phosphocholine + H2O <=> 1-Organyl-2-lyso-sn-glycero-3-phosphocholine + Carboxylate (R07387, EC 3.1.1.4). Catalysed by secretory phospholipase A2: 120021898, 120032954, zgc:92162, 120034930, 120043014, 120043219, 120043435, pla2g3, 120046063, 120062717, 120063184, 120063259, 120066097; phospholipase B1, membrane-associated: plb1; cytosolic phospholipase A2: pla2g4f.1, 120020039, 120030466, 120051922, 120055022; calcium-independent phospholipase A2: pla2g6; HRAS-like suppressor 3: 120021044, plaat1l, 120047380, 120047381, 120047943, 120062432.
2-Acetyl-1-alkyl-sn-glycero-3-phosphocholine <=> 1-Organyl-2-lyso-sn-glycero-3-phosphocholine. 2-Acetyl-1-alkyl-sn-glycero-3-phosphocholine + H2O <=> 1-Organyl-2-lyso-sn-glycero-3-phosphocholine + Acetate (R04452, EC 3.1.1.47). Catalysed by platelet-activating factor acetylhydrolase: 120019143, 120024491; platelet-activating factor acetylhydrolase IB subunit alpha: 120018224, 120028240, 120057413, 120066051; platelet-activating factor acetylhydrolase IB subunit beta/gamma: 120045113, 120047237, 120047240, 120047293, 120047753, 120048668, 120057150.
1,2-Diacyl-sn-glycerol <=> Phosphatidate. ATP + 1,2-Diacyl-sn-glycerol <=> ADP + Phosphatidate (R02240, EC 2.7.1.107). Catalysed by diacylglycerol kinase (ATP): 120018468, 120024934, 120025701, 120028844, 120031163, 120032064, 120032588, 120035868, 120045774, 120047008, 120048367, si:dkey-172j4.3 (120049048), 120049886, 120057998, dgkg (120058028), 120059252, 120060674, 120062366, 120063946, dgkh (120064342), 120065694, dgkzb (120066076).
N-Acetyl-D-glucosamine 6-phosphate <=> D-Glucosamine 6-phosphate. N-Acetyl-D-glucosamine 6-phosphate + H2O <=> D-Glucosamine 6-phosphate + Acetate (R02059, EC 3.5.1.25). Catalysed by N-acetylglucosamine-6-phosphate deacetylase: amdhd2 (120033532).
cis-4-Hydroxy-D-proline <=> 1-Pyrroline-4-hydroxy-2-carboxylate. cis-4-Hydroxy-D-proline + Oxygen <=> 1-Pyrroline-4-hydroxy-2-carboxylate + Hydrogen peroxide (R04221, EC 1.4.3.3). Catalysed by D-amino-acid oxidase: 120063286.
3-(Methylthio)propanoate <=> 1,2-Dihydroxy-5-(methylthio)pent-1-en-3-one. 1,2-Dihydroxy-5-(methylthio)pent-1-en-3-one + Oxygen <=> 3-(Methylthio)propanoate + Formate + CO (R07363, EC 1.13.11.53). Catalysed by 1,2-dihydroxy-3-keto-5-methylthiopentene dioxygenase: adi1.
Ethylene oxide <=> Ethylene glycol. Ethylene oxide + H2O <=> Ethylene glycol (R05842, EC 3.3.2.10). Catalysed by soluble epoxide hydrolase / lipid-phosphate phosphatase: ephx2 (120023101).
Phytic acid <=> 1-Diphosinositol pentakisphosphate. ATP + Phytic acid <=> ADP + 1-Diphosinositol pentakisphosphate (R05799, EC 2.7.4.24). Catalysed by inositol-hexakisphosphate/diphosphoinositol-pentakisphosphate 1-kinase: ppip5k2 (120025765), ppip5k1a (120048456), 120051684, 120066088.
1-Diphosinositol pentakisphosphate <=> 1D-myo-Inositol 1,5-bis(diphosphate) 2,3,4,6-tetrakisphosphate. ATP + 1-Diphosinositol pentakisphosphate <=> ADP + 1D-myo-Inositol 1,5-bis(diphosphate) 2,3,4,6-tetrakisphosphate (R10548, EC 2.7.4.21). Catalysed by inositol-hexakisphosphate 5-kinase: 120058146, 120060454, ip6k2b (120061437), 120065212, 120065608.
Phytic acid <=> 5-PP-InsP5. ATP + Phytic acid <=> ADP + 5-PP-InsP5 (R09087, EC 2.7.4.21). Catalysed by inositol-hexakisphosphate 5-kinase: 120058146, 120060454, ip6k2b, 120065212, 120065608.
5-PP-InsP5 <=> 1D-myo-Inositol 1,5-bis(diphosphate) 2,3,4,6-tetrakisphosphate. ATP + 5-PP-InsP5 <=> ADP + 1D-myo-Inositol 1,5-bis(diphosphate) 2,3,4,6-tetrakisphosphate (R08964, EC 2.7.4.24). Catalysed by inositol-hexakisphosphate/diphosphoinositol-pentakisphosphate 1-kinase: ppip5k2, ppip5k1a, 120051684, 120066088.
Calcidiol <=> Secalciferol. Calcidiol + 2 Reduced adrenal ferredoxin + 2 H+ + Oxygen <=> Secalciferol + 2 Oxidized adrenal ferredoxin + H2O (R09516, EC 1.14.15.16). Catalysed by vitamin D3 24-hydroxylase: 120064455, cyp24a1 (120065468).
Calcitriol <=> Calcitetrol. Calcitriol + 2 Reduced adrenal ferredoxin + 2 H+ + Oxygen <=> Calcitetrol + 2 Oxidized adrenal ferredoxin + H2O (R09515, EC 1.14.15.16). Catalysed by vitamin D3 24-hydroxylase: 120064455, cyp24a1.
1-Acylglycerol <=> 1-Acyl-sn-glycerol 3-phosphate. ATP + 1-Acylglycerol <=> ADP + 1-Acyl-sn-glycerol 3-phosphate (R02757, EC 2.7.1.94). Catalysed by acylglycerol kinase: agk (120041986), 120054102.
1-Acylglycerol <=> 1,2-Diacyl-sn-glycerol. Acyl-CoA + 1-Acylglycerol <=> CoA + 1,2-Diacyl-sn-glycerol (R03755, EC 2.3.1.22). Catalysed by 2-acylglycerol O-acyltransferase 2: 120041635, 120041695, mogat2 (120044319), 120056519; 2-acylglycerol O-acyltransferase 1: 120018879, 120028481.
1-Acylglycerol <=> 1,2-Diacyl-sn-glycerol. 2,3-Dehydroacyl-CoA + 1-Acylglycerol <=> CoA + 1,2-Diacyl-sn-glycerol (R03756, EC 2.3.1.22). Catalysed by 2-acylglycerol O-acyltransferase 2: 120041635, 120041695, mogat2, 120056519; 2-acylglycerol O-acyltransferase 1: 120018879, 120028481.
Lactosylceramide <=> Globotriaosylceramide. H2O + Globotriaosylceramide <=> D-Galactose + Lactosylceramide (R05961, EC 3.2.1.22). Catalysed by alpha-galactosidase: gla.
Globotriaosylceramide <=> Globoside. H2O + Globoside <=> N-Acetyl-D-galactosamine + Globotriaosylceramide (R05963, EC 3.2.1.52). Catalysed by hexosaminidase: 120020927, 120026090, 120039940.
Galactosylgloboside <=> Monosialylgalactosylgloboside. CMP-N-acetylneuraminate + Galactosylgloboside <=> CMP + Monosialylgalactosylgloboside (R05967, EC 2.4.3.2). Catalysed by beta-galactoside alpha-2,3-sialyltransferase (sialyltransferase 4A): 120022419, 120027304, 120027435; beta-galactoside alpha-2,3-sialyltransferase (sialyltransferase 4B): 120053442, st3gal2.
Monosialylgalactosylgloboside <=> V3(NeuAc)2-Gb5Cer. Monosialylgalactosylgloboside + CMP-N-acetylneuraminate <=> V3(NeuAc)2-Gb5Cer + CMP (R13175, EC 2.4.3.8). Catalysed by alpha-N-acetylneuraminate alpha-2,8-sialyltransferase (sialyltransferase 8A): 120036006, 120040271.
Lactosylceramide <=> iGb3-Cer. UDP-D-galactose + Lactosylceramide <=> UDP + iGb3-Cer (R11320, EC 2.4.1.87). Catalysed by alpha-1,3-galactosyltransferase 2: 120020412, 120065536.
GM3 <=> GM2. UDP-N-acetyl-D-galactosamine + GM3 <=> UDP + GM2 (R05939, EC 2.4.1.92). Catalysed by (N-Acetylneuraminyl)-galactosylglucosylceramide N-acetylgalactosaminyltransferase: 120058804, 120061253, 120065186.
GM2 <=> GM1. UDP-D-galactose + GM2 <=> UDP + GM1 (R05941, EC 2.4.1.62). Catalysed by ganglioside galactosyltransferase: 120058757, b3galt4 (120061656).
GM1 <=> GD1a. CMP-N-acetylneuraminate + GM1 <=> CMP + GD1a (R05942, EC 2.4.3.2). Catalysed by beta-galactoside alpha-2,3-sialyltransferase (sialyltransferase 4A): 120022419, 120027304, 120027435; beta-galactoside alpha-2,3-sialyltransferase (sialyltransferase 4B): 120053442, st3gal2.
GD1a <=> GT1a. CMP-N-acetylneuraminate + GD1a <=> CMP + GT1a (R05943, EC 2.4.3.-). Catalysed by alpha-N-acetyl-neuraminate alpha-2,8-sialyltransferase (sialyltransferase 8E): 120021822, st8sia5.
GM2 <=> GM1. GM1 + H2O <=> GM2 + D-Galactose (R06010, EC 3.2.1.23). Catalysed by beta-galactosidase: glb1.
GM3 <=> GM2. GM2 + H2O <=> GM3 + N-Acetyl-D-galactosamine (R06004, EC 3.2.1.52). Catalysed by hexosaminidase: 120020927, 120026090, 120039940.
GD3 <=> GD2. UDP-N-acetyl-D-galactosamine + GD3 <=> UDP + GD2 (R05946, EC 2.4.1.92). Catalysed by (N-Acetylneuraminyl)-galactosylglucosylceramide N-acetylgalactosaminyltransferase: 120058804, 120061253, 120065186.
GD2 <=> GD1b. UDP-D-galactose + GD2 <=> UDP + GD1b (R05948, EC 2.4.1.62). Catalysed by ganglioside galactosyltransferase: 120058757, b3galt4.
GD1b <=> GT1b. CMP-N-acetylneuraminate + GD1b <=> CMP + GT1b (R05949, EC 2.4.3.2). Catalysed by beta-galactoside alpha-2,3-sialyltransferase (sialyltransferase 4A): 120022419, 120027304, 120027435; beta-galactoside alpha-2,3-sialyltransferase (sialyltransferase 4B): 120053442, st3gal2.
GT1b <=> GQ1b. CMP-N-acetylneuraminate + GT1b <=> CMP + GQ1b (R05950, EC 2.4.99.-). Catalysed by alpha-N-acetyl-neuraminate alpha-2,8-sialyltransferase (sialyltransferase 8E): 120021822, st8sia5.
GT3 <=> GT2. UDP-N-acetyl-D-galactosamine + GT3 <=> UDP + GT2 (R05952, EC 2.4.1.92). Catalysed by (N-Acetylneuraminyl)-galactosylglucosylceramide N-acetylgalactosaminyltransferase: 120058804, 120061253, 120065186.
GT2 <=> GT1c. UDP-D-galactose + GT2 <=> UDP + GT1c (R05953, EC 2.4.1.62). Catalysed by ganglioside galactosyltransferase: 120058757, b3galt4.
Choline phosphate <=> Choline. Choline phosphate + H2O <=> Choline + Orthophosphate (R06871, EC 3.1.3.75). Catalysed by phosphoethanolamine/phosphocholine phosphatase: 120034516, 120035472, 120046287.
Phosphatidylethanolamine <=> Phosphatidate. Phosphatidylethanolamine + H2O <=> Ethanolamine + Phosphatidate (R02051, EC 3.1.4.4). Catalysed by phospholipase D1/2: 120027840, 120033304, 120045146, 120051371, 120057116, si:ch211-168k14.2; phospholipase D3/4: 120018385, 120023648, pld3, 120059854.
Phosphatidylethanolamine <=> Phosphatidylserine. Phosphatidylethanolamine + L-Serine <=> Phosphatidylserine + Ethanolamine (R07376, EC 2.7.8.29). Catalysed by phosphatidylserine synthase 2: ptdss2 (120066030).
CDP-diacylglycerol <=> Phosphatidylglycerophosphate. CDP-diacylglycerol + sn-Glycerol 3-phosphate <=> CMP + Phosphatidylglycerophosphate (R01801, EC 2.7.8.5). Catalysed by CDP-diacylglycerol---glycerol-3-phosphate 3-phosphatidyltransferase: 120029604, 120046671.
CDP-diacylglycerol + Phosphatidylglycerol <=> Cardiolipin. Phosphatidylglycerol + CDP-diacylglycerol <=> Cardiolipin + CMP (R02030, EC 2.7.8.41). Catalysed by cardiolipin synthase (CMP-forming): 120060365.
D-Glucose 6-phosphate <=> D-Glucose. ATP + D-Glucose <=> ADP + D-Glucose 6-phosphate (R00299, EC 2.7.1.1, 2.7.1.2). Catalysed by hexokinase: 120029606, 120032981, 120037739, 120043849, hkdc1, 120046662, 120062908, 120066359; glucokinase: 120055478, 120063382.
D-Glucose 6-phosphate <=> D-Glucose. D-Glucose 6-phosphate + H2O <=> D-Glucose + Orthophosphate (R00303, EC 3.1.3.9). Catalysed by glucose-6-phosphatase: 120029547, 120029548, g6pc3, 120034367, 120044567, 120046314, 120046315, 120057860.
D-Glucose 6-phosphate <=> D-Fructose 6-phosphate (R00771, EC 5.3.1.9). Catalysed by glucose-6-phosphate isomerase: 120025179, 120056609, gpia.
D-Glucose 6-phosphate <=> 1D-myo-Inositol 3-phosphate (R07324, EC 5.5.1.4). Catalysed by myo-inositol-1-phosphate synthase: 120033534, 120051348.
D-Ornithine <=> 5-Amino-2-oxopentanoic acid. D-Ornithine + H2O + Oxygen <=> 5-Amino-2-oxopentanoic acid + Ammonia + Hydrogen peroxide (R02457, EC 1.4.3.3). Catalysed by D-amino-acid oxidase: 120063286.
Lactosylceramide <=> Glucosylceramide. Lactosylceramide + H2O <=> Glucosylceramide + D-Galactose (R03355, EC 3.2.1.23). Catalysed by beta-galactosidase: glb1.
Lactosylceramide <=> GA2. UDP-N-acetyl-D-galactosamine + Lactosylceramide <=> UDP + GA2 (R05938, EC 2.4.1.92). Catalysed by (N-Acetylneuraminyl)-galactosylglucosylceramide N-acetylgalactosaminyltransferase: 120058804, 120061253, 120065186.
GA2 <=> Asialo-GM1. UDP-D-galactose + GA2 <=> UDP + Asialo-GM1 (R05956, EC 2.4.1.62). Catalysed by ganglioside galactosyltransferase: 120058757, b3galt4.
Asialo-GM1 <=> GM1b. CMP-N-acetylneuraminate + Asialo-GM1 <=> CMP + GM1b (R05957, EC 2.4.3.2). Catalysed by beta-galactoside alpha-2,3-sialyltransferase (sialyltransferase 4A): 120022419, 120027304, 120027435; beta-galactoside alpha-2,3-sialyltransferase (sialyltransferase 4B): 120053442, st3gal2.
GM1b <=> GD1c. CMP-N-acetylneuraminate + GM1b <=> CMP + GD1c (R05958). Catalysed by alpha-N-acetyl-neuraminate alpha-2,8-sialyltransferase (sialyltransferase 8E): 120021822, st8sia5.
Lactosylceramide <=> Lactosylceramide sulfate. 3'-Phosphoadenylyl sulfate + Lactosylceramide <=> Adenosine 3',5'-bisphosphate + Lactosylceramide sulfate (R12960, EC 2.8.2.11). Catalysed by galactosylceramide sulfotransferase: 120042998, 120046352, 120053998, gal3st1a.
Lactosylceramide sulfate <=> Gangliotriaosylceramide-II3 sulfate. UDP-N-acetyl-D-galactosamine + Lactosylceramide sulfate <=> UDP + Gangliotriaosylceramide-II3 sulfate (R12962, EC 2.4.1.92). Catalysed by (N-Acetylneuraminyl)-galactosylglucosylceramide N-acetylgalactosaminyltransferase: 120058804, 120061253, 120065186.
Lactosylceramide sulfate <=> Gangliotriaosylceramide-II3 sulfate. Gangliotriaosylceramide-II3 sulfate + H2O <=> Lactosylceramide sulfate + N-Acetyl-D-galactosamine (R12963, EC 3.2.1.52). Catalysed by hexosaminidase: 120020927, 120026090, 120039940.
Lactosylceramide <=> Lactosylceramide sulfate. Lactosylceramide sulfate + H2O <=> Lactosylceramide + Sulfate (R12961, EC 3.1.6.8). Catalysed by arylsulfatase A: arsa.
Glutathione <=> Cys-Gly. Glutathione + H2O <=> Cys-Gly + L-Glutamate (R00494, EC 3.4.19.13). Catalysed by gamma-glutamyltranspeptidase / glutathione hydrolase: 120020699, 120052687, 120061433; gamma-glutamyltranspeptidase / glutathione hydrolase / leukotriene-C4 hydrolase: ggt1b (120026352), 120026382, 120044244, ggt5a (120054418), 120054428, 120062720, 120063177.
